AGORA2 Cutibacterium acnes HL030PA1: Methane metabolism
Organism: Cutibacterium acnes HL030PA1
3 reactions and 2 genes.

- alpha,beta-Dihydroxyethyl-ThDP + formaldehyde ⇌ glycerone + H+ + Thiamine diphosphate in the cytosol. alpha,beta-Dihydroxyethyl-TPP:formaldehyde glycolaldehydetransferase, encoded by WP_002518991.1.
- formaldehyde + D-xylulose 5-phosphate(2-) ⇌ glycerone + Glyceraldehyde 3-phosphate in the cytosol. D-Xylulose-5-phosphate:formaldehyde glycolaldehydetransferase, encoded by WP_002518991.1.
- 5,10-Methylenetetrahydromethanopterin + NADP+ ⇌ 5,10-Methenyl-5,6,7,8-tetrahydromethanopterin + NADPH in the cytosol. 5,10-Methylenetetrahydromethanopterin: NADP+ Oxidoreductase, encoded by WP_002530924.1.